One subsystem of 515619.6 (emmamglass/Bacterial_Pathogens_GENRE_Database), a genome-scale metabolic model of Agathobacter rectalis ATCC 33656: 16 reactions and 19 genes.
The model file names no subsystems; reactions are grouped by the subsystem or pathway that their identifiers have in BiGG, VMH, KEGG or MetaCyc, so a group may be only a fragment of its pathway.
Gene identifiers with a prefix, such as ere:EUBREC_2435, appear to be sequence matches in KEGG and can belong to other species.

1. Sn-Glycerol-1-Phosphate:Nad 2-Oxidoreductase, EC 1.1.1.261
   DL-Glyceryl 1-phosphate + NAD <-> Glycerone-phosphate + NADH + H+  (cytosol)
   Genes: ere:EUBREC_2435

2. Sn-Glycerol-1-Phosphate:Nadp 2-Oxidoreductase, EC 1.1.1.261
   NADP + DL-Glyceryl 1-phosphate <-> NADPH + H+ + Glycerone-phosphate  (cytosol)
   Genes: ere:EUBREC_2435

3. RXN-6841, EC 1.1.5.3, 1.1.99.5
   FAD + Glycerol-3-phosphate <-> FADH2 + Glycerone-phosphate  (cytosol)
   Genes: ere:EUBREC_2588

4. 1.1.1.8-RXN, EC 1.1.1.94
   NAD + Glycerol-3-phosphate <-> NADH + H+ + Glycerone-phosphate  (cytosol)
   Genes: ere:EUBREC_2285

5. Glycerol-3-Phosphate Dehydrogenase (Nad(P)+)-(Nadp), EC 1.1.1.94
   NADP + Glycerol-3-phosphate <-> NADPH + H+ + Glycerone-phosphate  (cytosol)
   Genes: ere:EUBREC_2285

6. Phsophatidyl-L-serine carboxy-lyase, EC 4.1.1.65
   ps_BS + H+ <-> Phosphatidylethanolamine + CO2  (cytosol)
   Genes: ere:EUBREC_2565 or lbl:LBL_1850 or lbj:LBJ_1632

7. Cholinephosphate Cytidylyltransferase, EC 2.7.7.15
   Phosphocholine + CTP <-> CDPcholine + PPi  (cytosol)
   Genes: ere:EUBREC_2650

8. CTP:phosphatidate cytidyltransferase, EC 2.7.7.41
   CTP + 1,2-diacyl-sn-glycerol 3-phosphate <-> PPi + CDP-diacylglycerol  (cytosol)
   Genes: ere:EUBREC_1768

9. Cdp-Diacylglycerol:Phosphatidylglycerol 3-Phosphatidyltransferase, EC 2.7.8.-
   CDP-diacylglycerol + Phosphatidylglycerol <-> Cardiolipin + CMP + H+  (cytosol)
   Genes: ere:EUBREC_3482

10. cardiolipin synthase, EC 2.7.8.-
   2 Phosphatidylglycerol <-> Cardiolipin + Glycerol  (cytosol)
   Genes: anr:Ana3638_18280 or xph:XppCFBP6546_13635 or asl:Aeqsu_0779 or llu:AKJ09_06627 or ere:EUBREC_1933 or bfl:Bfl433 or ere:EUBREC_0199

11. CDPdiacylglycerol:sn-glycerol-3-phosphate 3-phosphatidyltransferase, EC 2.7.8.5
   Glycerol-3-phosphate + CDP-diacylglycerol <-> Phosphatidylglycerophosphate + CMP + H+  (cytosol)
   Genes: ere:EUBREC_1676

12. Phosphatidylglycerophosphate phosphohydrolase, EC 3.1.3.27
   H2O + Phosphatidylglycerophosphate <-> Phosphate + Phosphatidylglycerol  (cytosol)
   Genes: spg:SpyM3_1587

13. Glycerophosphodiester phosphodiesterase (Glycerophosphoethanolamine), EC 3.1.4.2, 3.1.4.46
   Glycerophosphoethanolamine + H2O -> Aminoethanol + H+ + Glycerol-3-phosphate  (cytosol)
   Genes: ere:EUBREC_0409

14. CTP:sn-glycerol-3-phosphate cytidylyltransferase, EC 2.7.7.39
   CTP + Glycerol-3-phosphate <-> PPi + CDPglycerol  (cytosol)

15. Sn-Glycero-3-Phosphocholine Glycerophosphohydrolase, EC 3.1.4.2, 3.1.4.46
   Glycerophosphocholine + H2O -> Choline + H+ + Glycerol-3-phosphate  (cytosol)
   Genes: ere:EUBREC_0409

16. 2,3-bis-(O-phytanyl)-sn-glycerol 1-phosphate:acceptor oxidoreductase, EC 1.3.99.34
   A + (2S)-2,3-bis{[(3R,7R,11R)-3,7,11,15-tetramethylhexadecyl]oxy}propyl phosphate <-> 2,3-Bis-O-(geranylgeranyl)glycerol 1-phosphate + AH2  (cytosol)

Subsystem: Glycerophospholipid metabolism